459472.19 (emmamglass/ProbioticsAndWomensHealth): Cysteine and methionine metabolism
Organism: Planococcus glaciei
37 reactions and 57 genes.
The model file names no subsystems; reactions are grouped by the subsystem or pathway that their identifiers have in BiGG, VMH, KEGG or MetaCyc, so a group may be only a fragment of its pathway.
The model names genes by KEGG entries, such as pgq:FK545_02500. These are probably homologs, not this organism's own genes.

- L-Cystine + H2O ⇌ Thiocysteine + NH3 + Pyruvate in the cytosol. L-Cystine L-Cysteine-Lyase (Deaminating) (EC 4.4.1.1, 4.4.1.8), encoded by pgq:FK545_02500 or phc:BBI08_09600 or pgq:FK545_01750 or fpe:Ferpe_0257 or pgq:FK545_06115 or tta:Theth_1508.
- Mercaptopyruvate + Sulfite ⇌ Pyruvate + H2S2O3 in the cytosol. 3-Mercaptopyruvate:cyanide sulfurtransferase (EC 2.8.1.2), encoded by ppla:BBI15_04495 or hwa:HQ_2288A or pgq:FK545_11600.
- Succinyl-CoA + L-Homoserine → O-Succinyl-L-homoserine + CoA in the cytosol. Homoserine O-Succinyltransferase (EC 2.3.1.46), encoded by pgq:FK545_03985 or ssyi:EKG83_28255 or play:DNR44_017340 or mol:YLM1_0680.
- H2O + O-Succinyl-L-homoserine → NH3 + Succinate + H+ + 2-Oxobutyrate in the cytosol. METBALT-RXN (EC 2.5.1.48, 4.3.1.-), encoded by pdg:BCM40_04580.
- L-Cysteine + O-Succinyl-L-homoserine → Succinate + H+ + (2R)-2-azaniumyl-4-{[(2R)-2-azaniumyl-2-carboxylatoethyl]sulfanyl}butanoate in the cytosol. O-Succinylhomoserine (Thiol)-Lyase (EC 2.5.1.48, 4.2.99.9), encoded by pdg:BCM40_04580.
- (2R)-2-azaniumyl-4-{[(2R)-2-azaniumyl-2-carboxylatoethyl]sulfanyl}butanoate + H2O → NH3 + Pyruvate + Homocysteine in the cytosol. Beta-cystathionase (EC 4.4.1.8), encoded by pgq:FK545_02500 or pgq:FK545_01750 or fpe:Ferpe_0257 or pgq:FK545_06115 or tta:Theth_1508.
- Homocysteine + 5-Methyltetrahydrofolate ⇌ L-Methionine + Tetrahydrofolate in the cytosol. 5-Methyltetrahydrofolate:L-homocysteine S-methyltransferase (EC 2.1.1.13), encoded by pku:AUO94_14080 or daa:AKL17_2636 or taf:THA_1094 or hcv:FTV88_2350.
- 4-methylthio 2-oxobutyrate + L-Glutamate ⇌ 2-Oxoglutarate + L-Methionine in the cytosol. 2-keto-4-methylthiobutyrate transamination (EC 2.6.1.5, 2.6.1.57), encoded by play:DNR44_006550 or mdv:C5Q96_00430.
- L-Cysteate + 2-Oxoglutarate ⇌ L-Glutamate + 3-Sulfopyruvate in the cytosol. L-Cysteate:2-oxoglutarate aminotransferase (EC 2.6.1.1), encoded by pku:AUO94_06905.
- 3-Sulfinoalanine + 2-Oxoglutarate ⇌ 3-Sulfinopyruvate + L-Glutamate in the cytosol. 3-Sulfino-L-Alanine:2-Oxoglutarate Aminotransferase (EC 2.6.1.1), encoded by pku:AUO94_06905.
- L-Glutamate + Mercaptopyruvate ⇌ 2-Oxoglutarate + L-Cysteine in the cytosol. CGT (EC 2.6.1.1, 2.6.1.3), encoded by pku:AUO94_06905.
- H2O + L-Cysteine → NH3 + Pyruvate + H+ + H2S in the cytosol. L-Cysteine Hydrogen-Sulfide-Lyase (Deaminating; Pyruvate-Forming) (EC 4.1.99.1, 4.4.1.1, 4.4.1.28), encoded by pgq:FK545_02500 or phc:BBI08_09600 or pgq:FK545_01750 or fpe:Ferpe_0257 or pgq:FK545_06115 or tta:Theth_1508.
- H2S + O-Acetyl-L-serine → Acetate + L-Cysteine in the cytosol. Cysteine Synthase (EC 2.5.1.47, 2.5.1.65), encoded by pfla:Pflav_073950 or toc:Toce_0711 or cle:Clole_4171 or bph:Bphy_7479 or clt:CM240_1282 or pgq:FK545_07670.
- L-Cysteine + O-Acetyl-L-homoserine → Acetate + H+ + Cystathionine in the cytosol. O-Acetyl-L-Homoserine Succinate-Lyase (Adding Cysteine) (EC 2.5.1.48), encoded by pdg:BCM40_04580.
- H2S + O-Acetyl-L-homoserine → Acetate + Homocysteine in the cytosol. O-Acetyl-L-Homoserine:Hydrogen Sulfide S-(3-Amino-3-Carboxypropyl)Transferase (EC 2.5.1.49, 4.2.99.10), encoded by play:DNR44_007065 or cms:CMS2340.
- S-Adenosyl-L-methionine + Homocysteine → S-Adenosyl-homocysteine + L-Methionine + H+ in the cytosol. S-Adenosyl-L-methionine:L-homocysteine S-methyltransferase (EC 2.1.1.10), encoded by pgq:FK545_07065.
- H2O + S-Adenosyl-homocysteine ⇌ S-Ribosylhomocysteine + Adenine in the cytosol. S-Adenosyl-L-homocysteine homocysteinylribohydrolase (EC 3.2.2.9), encoded by pgq:FK545_12195 or pln:Plano_1246.
- Adenine + methylthioribose-1-phosphate → 5-Methylthioadenosine + Phosphate in the cytosol. S-Methyl-5'-Thioadenosine:Phosphate S-Methyl-5-Thio-Alpha-D-Ribosyl-Transferase (EC 2.4.2.28), encoded by thep:DYI95_005460 or tmr:Tmar_1098 or thef:E1B22_09150.
- H2O + 5-Methylthioadenosine ⇌ Adenine + 5-Methylthio-D-ribose in the cytosol. 5'-methylthioadenosine nucleosidase (EC 3.2.2.16, 3.2.2.9), encoded by pgq:FK545_12195 or pln:Plano_1246.
- 5-Methylthio-D-ribose + ATP → methylthioribose-1-phosphate + ADP + H+ in the cytosol. ATP:S5-methyl-5-thio-D-ribose 1-phosphotransferase (EC 2.7.1.100), encoded by play:DNR44_004090.
- methylthioribose-1-phosphate ⇌ methylthioribulose-1-phosphate in the cytosol. 5-Methylthio-5-deoxy-D-ribose-1-phosphate ketol-isomerase (EC 5.3.1.23), encoded by phc:BBI08_11885.
- methylthioribulose-1-phosphate → 2,3-diketo5-methylthio-1-phosphopentane + H2O in the cytosol. S-Methyl-5-thio-D-ribulose-1-phosphate hydro-lyase (EC 4.2.1.109), encoded by pgq:FK545_06715.
- 2,3-diketo5-methylthio-1-phosphopentane ⇌ 2-Hydroxy-3-keto-5-methylthiopentenyl-1-phosphate in the cytosol. 2,3-Diketo-5-Methylthiopentyl-1-Phosphate Keto---Enol-Isomerase (EC 3.1.3.77, 5.3.2.5), encoded by pgq:FK545_06705.
- 2-Hydroxy-3-keto-5-methylthiopentenyl-1-phosphate + H2O → 1,2-dihydroxy-3-keto-5-methylthiopentene + Phosphate in the cytosol. 2-hydroxy-3-keto-5-methylthiopentenyl-1-phosphate phophatase (EC 3.1.3.77, 3.1.3.87), encoded by play:DNR44_004075.
- O2 + 1,2-dihydroxy-3-keto-5-methylthiopentene → Formate + 2 H+ + 4-methylthio 2-oxobutyrate in the cytosol. 1,2-Dihydroxy-5-(Methylthio)Pent-1-En-3-One:Oxygen Oxidoreductase (EC 1.13.11.54), encoded by pgq:FK545_06720.
- Putrescine + S-Adenosylmethioninamine ⇌ Spermidine + H+ + 5-Methylthioadenosine in the cytosol. Putrescine Aminopropyltransferase (EC 2.5.1.16), encoded by vne:CFK40_08215 or pln:Plano_2447.
- Spermine + H+ + 5-Methylthioadenosine ⇌ Spermidine + S-Adenosylmethioninamine in the cytosol. S-Adenosylmethioninamine:Spermidine 3-Aminopropyltransferase (EC 2.5.1.16, 2.5.1.22), encoded by vne:CFK40_08215 or pln:Plano_2447.
- S-Ribosylhomocysteine → N-(3-Oxododecanoyl)homoserine lactone + Homocysteine in the cytosol. S-(5-deoxy-D-ribos-5-yl)-L-homocysteine homocysteine-lyase[(4S)-4,5-dihydroxypentan-2,3-dione-forming] (EC 4.4.1.21), encoded by pgq:FK545_03600.
- DNA cytosine + S-Adenosyl-L-methionine ⇌ DNA 5-methylcytosine + S-Adenosyl-homocysteine + H+ in the cytosol. DNA (cytosine-5-)-methyltransferase (EC 2.1.1.37), encoded by ank:AnaeK_3948 or dsw:QR90_05065 or azi:AzCIB_0130.
- H2O + ATP + L-Methionine → Phosphate + PPi + S-Adenosyl-L-methionine + H+ in the cytosol. Methionine Adenosyltransferase (EC 2.5.1.6), encoded by pgq:FK545_14370.
- S-Adenosyl-L-methionine + H+ → S-Adenosylmethioninamine + CO2 in the cytosol. Adenosylmethionine Decarboxylase (EC 4.1.1.50), encoded by pgq:FK545_15005.
- H2O + L-Methionine → MTTL + NH3 + 2-Oxobutyrate in the cytosol. L-Methionine methanethiol-lyase (deaminating) (EC 4.4.1.11), encoded by cbi:CLJ_B0032 or pku:AUO94_10690.
- H2O + L-Methionine + trdox ⇌ L-Methionine S-oxide + trdrd in the cytosol. L-methionine:oxidized-thioredoxin S-oxidoreductase (EC 1.8.4.13, 1.8.4.14), encoded by pgq:FK545_14640.
- (2R)-3-Sulfolactate + NAD ⇌ 3-Sulfopyruvate + NADH + H+ in the cytosol. (R)-2-hydroxyacid:NAD+ oxidoreductase (EC 1.1.1.272, 1.1.1.337), encoded by pgq:FK545_14950.
- Acetyl-CoA + L-Homoserine → O-Acetyl-L-homoserine + CoA in the cytosol. Acetyl-CoA:L-homoserine O-acetyltransferase (EC 2.3.1.31), encoded by pgq:FK545_03985 or ssyi:EKG83_28255 or play:DNR44_017340 or mol:YLM1_0680.
- Acetyl-CoA + L-Serine ⇌ CoA + O-Acetyl-L-serine in the cytosol. Serine Acetyltransferase (EC 2.3.1.30), encoded by pana:BBH88_02535 or mpl:Mpal_1220.
- L-Serine ⇌ Dehydroalanine + H2O in the cytosol. L-Serine hydro-lyase (deaminating) (EC 4.3.1.17), encoded by pdg:BCM40_05600 or pku:AUO94_06075.

Genes: pgq:FK545_15005, pku:AUO94_14080, daa:AKL17_2636, taf:THA_1094, hcv:FTV88_2350, pfla:Pflav_073950, toc:Toce_0711, cle:Clole_4171, bph:Bphy_7479, clt:CM240_1282, pgq:FK545_07670, play:DNR44_004090, play:DNR44_006550, mdv:C5Q96_00430, pgq:FK545_02500, phc:BBI08_09600, pgq:FK545_01750, fpe:Ferpe_0257, pgq:FK545_06115, tta:Theth_1508, thep:DYI95_005460, tmr:Tmar_1098, thef:E1B22_09150, phc:BBI08_11885, play:DNR44_004075, pgq:FK545_14370, pgq:FK545_03600, pgq:FK545_03985, ssyi:EKG83_28255, play:DNR44_017340, mol:YLM1_0680, pgq:FK545_12195, pln:Plano_1246, cbi:CLJ_B0032, pku:AUO94_10690, pana:BBH88_02535, mpl:Mpal_1220, ank:AnaeK_3948, dsw:QR90_05065, azi:AzCIB_0130, pgq:FK545_06720, pgq:FK545_14950, pgq:FK545_06715, pgq:FK545_06705, ppla:BBI15_04495, hwa:HQ_2288A, pgq:FK545_11600, play:DNR44_007065, cms:CMS2340, pdg:BCM40_05600, pku:AUO94_06075, pdg:BCM40_04580, vne:CFK40_08215, pln:Plano_2447, pgq:FK545_14640, pku:AUO94_06905, pgq:FK545_07065